Nucleotide salvage pathway in Escherichia coli BW2952
Subsystem of AGORA2 Escherichia coli BW2952, a genome-scale metabolic model of Escherichia coli BW2952, version 2.01. It holds 4 reactions and 6 genes.

reaction | equation | compartment | EC | gene rule | PMID
Adenine Phosphoribosyltransferase | Adenine + 5-Phospho-alpha-D-ribose 1-diphosphate → AMP + Diphosphate | cytosol | 2.4.2.7, 2.4.2.8 | WP_000127356.1 or BWG_RS01955 | -
Guanine Phosphoribosyltransferase | Guanine + 5-Phospho-alpha-D-ribose 1-diphosphate → GMP + Diphosphate | cytosol | 2.4.2.22, 2.4.2.7, 2.4.2.8 | BWG_RS00635 or BWG_RS01215 | -
Hypoxanthine Phosphoribosyltransferase (Hypoxanthine) | Hypoxanthine + 5-Phospho-alpha-D-ribose 1-diphosphate → IMP + Diphosphate | cytosol | 2.4.2.8 | BWG_RS00635 | -
uracil phosphoribosyltransferase | 5-Phospho-alpha-D-ribose 1-diphosphate + uracil → Diphosphate + UMP | cytosol | 2.4.2.9 | (WP_001295473.1 or BWG_RS12470) and unknown gene | -

Genes: WP_000127356.1, BWG_RS01955, BWG_RS00635, BWG_RS01215, WP_001295473.1, BWG_RS12470